Cardiolipin Biosynthesis CL(16:1(9Z)/20:5(5Z,8Z,11Z,14Z,17Z)/20:3(11Z,14Z,17Z)/18:2(9Z,12Z)) (SMP0211267)

Organism: Homo sapiens
Category: Metabolic

Reactions among these elements
1. Dihydroxyacetone phosphate + NADH => Glycerol 3-phosphate + NAD; catalysed by Glycerol-3-phosphate dehydrogenase [NAD(+)], cytoplasmic (GPD1)
2. CDP-DG(16:1(9Z)/20:5(5Z,8Z,11Z,14Z,17Z)) + Glycerol 3-phosphate => PGP(16:1(9Z)/20:5(5Z,8Z,11Z,14Z,17Z)) + Cytidine monophosphate; catalysed by CDP-diacylglycerol--glycerol-3-phosphate 3-phosphatidyltransferase, mitochondrial
3. LysoPA(16:1(9Z)/0:0) + Eicosapentaenoyl-CoA => Coenzyme A + PA(16:1(9Z)/20:5(5Z,8Z,11Z,14Z,17Z)); catalysed by 1-Acyl-sn-glycerol-3-phosphate acyltransferase epsilon

Proteins
Glycerol-3-phosphate dehydrogenase [NAD(+)], cytoplasmic (GPD1, P21695); 1-Acyl-sn-glycerol-3-phosphate acyltransferase epsilon (AGPAT5, Q9NUQ2); Phosphatidate cytidylyltransferase 2 (CDS2, O95674); CDP-diacylglycerol--glycerol-3-phosphate 3-phosphatidyltransferase, mitochondrial (PGS1, Q32NB8); Phosphatidylglycerophosphatase and protein-tyrosine phosphatase 1 (PTPMT1, Q8WUK0); Cardiolipin synthase (CRLS1, Q9UJA2); Glycerol-3-phosphate acyltransferase

Genes in the diagram
GPAM

Metabolites
CDP-DG(16:1(9Z)/20:5(5Z,8Z,11Z,14Z,17Z)); Coenzyme A; Cytidine monophosphate; Cytidine triphosphate; Dihydroxyacetone phosphate; Eicosapentaenoyl-CoA; Glycerol 3-phosphate; Hydrogen Ion; LysoPA(16:1(9Z)/0:0); NAD; NADH; PA(16:1(9Z)/20:5(5Z,8Z,11Z,14Z,17Z)); PG(16:0/16:0); PGP(16:1(9Z)/20:5(5Z,8Z,11Z,14Z,17Z)); Phosphate; Pyrophosphate; Water

Description
Cardiolipin (CL) is an important component of the inner mitochondrial membrane where it constitutes about 20% of the total lipid composition. It is essential for the optimal function of numerous enzymes that are involved in mitochondrial energy metabolism (Wikipedia). Cardiolipin biosynthesis occurs mainly in the mitochondria, but there also exists an alternative synthesis route for CDP-diacylglycerol that takes place in the endoplasmic reticulum. This second route may supplement this pathway. All membrane-localized enzymes are coloured dark green in the image. First, dihydroxyacetone phosphate (or glycerone phosphate) from glycolysis is used by the cytosolic enzyme glycerol-3-phosphate dehydrogenase [NAD(+)] to synthesize sn-glycerol 3-phosphate. Second, the mitochondrial outer membrane enzyme glycerol-3-phosphate acyltransferase esterifies an acyl-group to the sn-1 position of sn-glycerol 3-phosphate to form 1-acyl-sn-glycerol 3-phosphate (lysophosphatidic acid or LPA). Third, the enzyme 1-acyl-sn-glycerol-3-phosphate acyltransferase converts LPA into phosphatidic acid (PA or 1,2-diacyl-sn-glycerol 3-phosphate) by esterifying an acyl-group to the sn-2 position of the glycerol backbone. PA is then transferred to the inner mitochondrial membrane to continue cardiolipin synthesis. Fourth, magnesium-dependent phosphatidate cytidylyltransferase catalyzes the conversion of PA into CDP-diacylglycerol. Fifth, CDP-diacylglycerol--glycerol-3-phosphate 3-phosphatidyltransferase synthesizes phosphatidylglycerophosphate (PGP). Sixth, phosphatidylglycerophosphatase and protein-tyrosine phosphatase dephosphorylates PGP to form phosphatidylglycerol (PG). Last, cardiolipin synthase catalyzes the synthesis of cardiolipin by transferring a phosphatidyl group from a second CDP-diacylglycerol to PG. It requires a divalent metal cation cofactor.

References
PMID 16678169, PMID 21173190, PMID 22409430, PMID 18238778, PMID 16460752, PMID 24549054, PMID 7772607, PMID 14702039, PMID 17974005